Pyrimidine metabolism in an organism or community that the file does not name
Subsystem of Muricauda_eckloniae (AuReMe/HoloInteract), a genome-scale metabolic model of an organism or community that the file does not name. It holds 3 reactions and 2 genes.
The model file names no subsystems; reactions are grouped by the subsystem or pathway that their identifiers have in BiGG, VMH, KEGG or MetaCyc, so a group may be only a fragment of its pathway.

1. GTP:cytidine 5'-phosphotransferase
   cytidine + GTP → H+ + CMP + GDP  (cytosol)
   Genes: BSI__Clin_U_DA1__k141_137024_237

2. GTP:uridine 5'-phosphotransferase
   uridine + GTP → H+ + UMP + GDP  (cytosol)
   Genes: BSI__Clin_U_DA1__k141_137024_237

3. deoxynucleoside kinase
   2'-deoxycytidine + ATP → dCMP + ADP + H+  (cytosol)
   Genes: BSI__Clin_U_DA1__k141_119494_177

Genes: BSI__Clin_U_DA1__k141_137024_237, BSI__Clin_U_DA1__k141_119494_177